A KEGG organism pathway
Organism: Rhizobium sp. 32-5/1 (Prokaryotes > Bacteria > Alphaproteobacteria > Rhizobium)
Genes are placed on KEGG's reference pathway by orthology. The organism may not use every step.
Only part of this genome's gene assignments is listed here.

Reactions:
  Acetyl-CoA => Malonyl-CoA. ATP + Acetyl-CoA + HCO3- <=> ADP + Orthophosphate + Malonyl-CoA (R00742, EC 6.4.1.2). Catalysed by acetyl-CoA carboxylase carboxyl transferase subunit beta: accD (P6U16_11455).
  (R)-Methylmalonyl-CoA <=> Succinyl-CoA (R00833, EC 5.4.99.2). Catalysed by methylmalonyl-CoA mutase: scpA (P6U16_12095).
  Fumarate <=> (S)-Malate. (S)-Malate <=> Fumarate + H2O (R01082, EC 4.2.1.2). Catalysed by fumarate hydratase, class II: fumC (P6U16_21055).
  Succinate => Succinyl-CoA. ATP + Succinate + CoA <=> ADP + Orthophosphate + Succinyl-CoA (R00405, EC 6.2.1.5). Catalysed by succinyl-CoA synthetase alpha subunit: sucD (P6U16_13750); succinyl-CoA synthetase beta subunit: sucC (P6U16_13740).
  Acetate => Acetyl-CoA. ATP + Acetate + CoA <=> AMP + Diphosphate + Acetyl-CoA (R00235, EC 6.2.1.1). Catalysed by acetyl-CoA synthetase: acs (P6U16_11705).

The pathway described above: Carbon fixation pathways in prokaryotes - Rhizobium sp. 32-5/1
KEGG pathway rhio00720
Class: Metabolism > Energy metabolism
